Riboflavin metabolism in Shewanella pealeana (strain ATCC 700345 / ANG-SQ1)
Subsystem of Path2Models BMID000000141049, a genome-scale metabolic model of Shewanella pealeana (strain ATCC 700345 / ANG-SQ1). It holds 13 reactions and 25 genes.
The model assigns no subsystems; reactions are grouped by the KEGG pathway of their KEGG reaction, so a group may be only a fragment of its pathway. Arrows are two-way because the pipeline did not curate directions.

- H(+) + ATP + flavin mononucleotide <-> diphosphate(3-) + FAD in the intracellular. ATP:FMN adenylyltransferase (EC 2.7.7.2), encoded by Spea_1082 or MetaCyc_GHG5_1123_MONOMER.
- 3 H2O + GTP <-> 2 H(+) + diphosphate(3-) + formate + 2,5-diamino-4-hydroxy-6-(5-phosphonatoribosylamino)pyrimidine(3-) in the intracellular. GTP 7,8-8,9-dihydrolase (diphosphate-forming) (EC 3.5.4.25), encoded by Spea_1164 or Spea_2616 or MetaCyc_GHG5_2755_MONOMER.
- H(+) + H2O + 2,5-diamino-4-hydroxy-6-(5-phosphonatoribosylamino)pyrimidine(3-) <-> NH4(+) + 5-amino-6-(5-phospho-D-ribosylamino)uracil in the intracellular. 2,5-Diamino-6-hydroxy-4-(5-phosphoribosylamino)-pyrimidine 2-aminohydrolase (EC 3.5.4.26), encoded by Spea_1162 or MetaCyc_GHG5_1209_MONOMER.
- H(+) + 5-amino-6-(5-phospho-D-ribosylamino)uracil + NADPH <-> 5-amino-6-(5-phospho-D-ribitylamino)uracil + NADP(+) in the intracellular. 5-amino-6-(5-phosphoribitylamino)uracil:NADP+ 1'-oxidoreductase (EC 1.1.1.193), encoded by Spea_1162 or MetaCyc_GHG5_1209_MONOMER.
- 5-amino-6-(D-ribitylamino)uracil + phosphate <-> 5-amino-6-(5-phospho-D-ribitylamino)uracil + H2O in the intracellular. R07280 (EC 3.1.3.-), no gene assigned.
- 2 H(+) + flavin mononucleotide + NADPH <-> FMNH2 + NADP(+) in the intracellular. FMNH2:NADP+ oxidoreductase (EC 1.5.1.-, 1.5.1.29, 1.5.1.38, 1.5.1.39), encoded by Spea_0520 or MetaCyc_GHG5_552_MONOMER or MetaCyc_GHG5_927_MONOMER or MetaCyc_GHG5_3375_MONOMER.
- 5,6-dimethylbenzimidazole + H2O + D-erythrose 4-phosphate(2-) <-> FMNH2 + dioxygen in the intracellular. R09083 (EC 1.14.99.40), encoded by Spea_0684.
- 2 H(+) + NADH(2-) + flavin mononucleotide <-> FMNH2 + NAD(+) in the intracellular. FMNH2:NAD+ oxidoreductase (EC 1.5.1.-, 1.5.1.29, 1.5.1.39, 1.5.1.41, 1.5.1.42), encoded by Spea_0520 or MetaCyc_GHG5_2236_MONOMER or MetaCyc_GHG5_2250_MONOMER or MetaCyc_GHG5_2357_MONOMER or MetaCyc_GHG5_4246_MONOMER.
- H(+) + 1-deoxy-L-glycero-tetrulose 4-phosphate + formate <-> D-ribulose 5-phosphate(2-) in the intracellular. D-ribulose 5-phosphate formate-lyase (L-3,4-dihydroxybutan-2-one 4-phosphate-forming) (EC 4.1.99.12), encoded by Spea_0131 or Spea_1164 or MetaCyc_GHG5_137_MONOMER or MetaCyc_GHG5_1211_MONOMER.
- H(+) + flavin mononucleotide + ADP <-> riboflavin + ATP in the intracellular. ATP:riboflavin 5'-phosphotransferase (EC 2.7.1.26), encoded by Spea_1082 or MetaCyc_GHG5_1123_MONOMER.
- H(+) + riboflavin + 5-amino-6-(D-ribitylamino)uracil <-> H(+) + 2 6,7-dimethyl-8-(1-D-ribityl)lumazine in the intracellular. 6,7-Dimethyl-8-(1-D-ribityl)lumazine:6,7-dimethyl-8-(1-D-ribityl)lumazine 2,3-butanediyltransferase (EC 2.5.1.9), encoded by Spea_1163 or Spea_2267 or MetaCyc_GHG5_1210_MONOMER or MetaCyc_GHG5_2372_MONOMER or MetaCyc_GHG5_1212_MONOMER.
- H(+) + 6,7-dimethyl-8-(1-D-ribityl)lumazine + 2 H2O + phosphate <-> H(+) + 1-deoxy-L-glycero-tetrulose 4-phosphate + 5-amino-6-(D-ribitylamino)uracil in the intracellular. 5-amino-6-(D-ribitylamino)uracil butanedionetransferase (EC 2.5.1.78, 2.5.1.9), encoded by Spea_1165 or MetaCyc_GHG5_1212_MONOMER.
- H(+) + CDP + flavin mononucleotide <-> riboflavin + CTP(3-) in the intracellular. CTP:riboflavin 5'-phosphotransferase (EC 2.7.1.161), encoded by Spea_1082.

Genes: Spea_0131, Spea_1164, MetaCyc_GHG5_137_MONOMER, MetaCyc_GHG5_1211_MONOMER, Spea_1082, MetaCyc_GHG5_1123_MONOMER, Spea_2616, MetaCyc_GHG5_2755_MONOMER, Spea_1162, MetaCyc_GHG5_1209_MONOMER, Spea_1165, MetaCyc_GHG5_1212_MONOMER, Spea_1163, Spea_2267, MetaCyc_GHG5_1210_MONOMER, MetaCyc_GHG5_2372_MONOMER, Spea_0684, Spea_0520, MetaCyc_GHG5_2236_MONOMER, MetaCyc_GHG5_2250_MONOMER, MetaCyc_GHG5_2357_MONOMER, MetaCyc_GHG5_4246_MONOMER, MetaCyc_GHG5_552_MONOMER, MetaCyc_GHG5_927_MONOMER, MetaCyc_GHG5_3375_MONOMER